1006543.3 (emmamglass/PATHGENN): Chloroalkane and chloroalkene degradation
Organism: Staphylococcus aureus subsp. aureus T0131
4 reactions and 8 genes.
The model file names no subsystems; reactions are grouped by the subsystem or pathway that their identifiers have in BiGG, VMH, KEGG or MetaCyc, so a group may be only a fragment of its pathway.
Gene identifiers with a prefix, such as ene:ENT_01630, appear to be sequence matches in KEGG and can belong to other species.

reaction | equation | compartment | EC | gene rule | PMID
cis-3-Chloro-2-propene-1-ol:NAD+ oxidoreductase | cis-3-Chloro-2-propene-1-ol + NAD <=> cis-3-Chloroallyl aldehyde + NADH + H+ | cytosol | 1.1.1.1 | ene:ENT_01630 or sar:SAR0150 or reh:H16_B1699 or sah:SaurJH1_0643 | -
rxn06890 | H2O + cis-3-Chloroallyl aldehyde => cis-3-Chloroacrylic acid + 3 H+ | cytosol | 1.2.1.3 | sau:SA1924 or sut:SAT0131_02050 or sar:SAR0169 | -
Chloroacetaldehyde:NAD+ oxidoreductase | 2-Chloroethanal + H2O + NAD <=> Chloroacetic acid + NADH + 2 H+ | cytosol | 1.2.1.-, 1.2.1.3 | sau:SA1924 or sut:SAT0131_02050 or sar:SAR0169 | -
Reduced Ferredoxin:Acetylene Oxidoreductase (Atp-Hydrolysing) | Ethyne + H2O + ATP + H+ + Reducedferredoxin <=> Ethylene + ADP + Phosphate + Oxidizedferredoxin | cytosol | 1.18.6.1 | mfs:MFS40622_1279 | -

Genes: ene:ENT_01630, sar:SAR0150, reh:H16_B1699, sah:SaurJH1_0643, sau:SA1924, sut:SAT0131_02050, sar:SAR0169, mfs:MFS40622_1279